One subsystem of GCA_030296915.1 (dienerlab/2026_strain_course), a genome-scale metabolic model of an organism or community that the file does not name: 106 reactions and 6 genes.

reaction | equation | compartment | EC | gene rule | PMID
Butanoate:CoA ligase (AMP-forming) | ATP + CoA + Butyrate -> PPi + H+ + AMP + Butyryl-CoA | cytosol | 6.2.1.2, 6.2.1.3 | - | -
Palmitate:CoA ligase (AMP-forming) | ATP + CoA + Palmitate -> PPi + H+ + AMP + Palmitoyl-CoA | cytosol | 6.2.1.2, 6.2.1.3 | - | -
FACOAL140(ISO) | ATP + CoA + fa1 -> PPi + AMP + fa1coa | cytosol | 6.2.1.2, 6.2.1.3 | - | -
FACOAL150(anteiso) | ATP + CoA + fa4 -> PPi + AMP + fa4coa | cytosol | 6.2.1.2, 6.2.1.3 | - | -
FACOAL150(ISO) | ATP + CoA + fa3 -> PPi + AMP + fa3coa | cytosol | 6.2.1.2, 6.2.1.3 | - | -
FACOAL160(ISO) | ATP + CoA + fa6 -> PPi + AMP + fa6coa | cytosol | 6.2.1.2, 6.2.1.3 | - | -
FACOAL170(anteiso) | ATP + CoA + fa12 -> PPi + AMP + fa12coa | cytosol | 6.2.1.2, 6.2.1.3 | - | -
FACOAL170(ISO) | ATP + CoA + fa11 -> PPi + AMP + fa11coa | cytosol | 6.2.1.2, 6.2.1.3 | - | -
(3R)-3-Hydroxybutanoyl-[acyl-carrier-protein] hydro-lyase | (R)-3-Hydroxybutanoyl-[acyl-carrier protein] -> H2O + But-2-enoyl-[acyl-carrier protein] | cytosol | 4.2.1.59 | - | -
3-hydroxyacyl-[acyl-carrier-protein] dehydratase (n-C4:0) | (R)-3-Hydroxyacyl-[acyl-carrier protein] <-> H2O + But-2-enoyl-[acyl-carrier protein] | cytosol | 4.2.1.59 | - | -
(3R)-3-Hydroxybutanoyl-[acyl-carrier-protein] hydro-lyase | D-3-Hydroxyhexanoyl-[acp] <-> H2O + (2E)-Hexenoyl-[acp] | cytosol | 2.3.1.85, 2.3.1.86 | AP028031_1_2394 or AP028031_1_379 | -
Hexanoyl-[acyl-carrier protein]:oxoacyl- and enoyl-reducing and thioester-hydrolysing) | H+ + NADPH + (2E)-Hexenoyl-[acp] -> NADP + Hexanoyl-ACP | cytosol | 2.3.1.85, 2.3.1.86 | AP028031_1_379 | -
hexanoyl-[acyl-carrier protein]:malonyl-[acyl-carrier-protein] C-acyltransferase (decarboxylating) | H+ + Hexanoyl-ACP + Malonyl-acyl-carrierprotein- -> CO2 + 3-oxooctanoyl-acp + ACP | cytosol | 2.3.1.179, 2.3.1.41 | AP028031_1_2393 or AP028031_1_2394 or AP028031_1_379 or AP028031_1_973 | -
(3R)-3-Hydroxyoctanoyl-[acyl-carrier-protein]:NADP+ oxidoreductase | NADP + (R)-3-Hydroxyoctanoyl-[acyl-carrier protein] <-> H+ + NADPH + 3-oxooctanoyl-acp | cytosol | 1.1.1.100 | AP028031_1_2394 or AP028031_1_379 | -
(3R)-3-Hydroxypalmitoyl-[acyl-carrier-protein] hydro-lyase | R-3-hydroxypalmitoyl-acyl-carrierprotein- <-> H2O + (2E)-Hexadecenoyl-[acp] | cytosol | 2.3.1.85, 2.3.1.86 | AP028031_1_2394 or AP028031_1_379 | -
Hexadecanoyl-[acyl-carrier protein:malonyl-CoA C-acyltransferase(decarboxylating, oxoacyl- and enoyl-reducing and thioester-hydrolysing) | H+ + NADPH + (2E)-Hexadecenoyl-[acp] -> NADP + hexadecanoyl-acp | cytosol | 2.3.1.85, 2.3.1.86 | AP028031_1_379 | -
(3R)-3-Hydroxybutanoyl-[acyl-carrier-protein] hydro-lyase | (R)-3-Hydroxyoctanoyl-[acyl-carrier protein] -> H2O + (2E)-Octenoyl-[acp] | cytosol | 2.3.1.85, 2.3.1.86 | AP028031_1_2394 or AP028031_1_379 | -
Octanoyl-[acyl-carrier protein]:malonyl-CoA C-acyltransferase(decarboxylating, oxoacyl- and enoyl-reducing and thioester-hydrolysing) | H+ + NADPH + (2E)-Octenoyl-[acp] -> NADP + Octanoyl-ACP | cytosol | 2.3.1.85, 2.3.1.86 | AP028031_1_379 | -
Octanoyl-[acyl-carrier protein]:malonyl-[acyl-carrier-protein] C-acyltransferase (decarboxylating) | H+ + Octanoyl-ACP + Malonyl-acyl-carrierprotein- -> CO2 + 3-oxodecanoyl-acp + ACP | cytosol | 2.3.1.179, 2.3.1.41 | AP028031_1_2393 or AP028031_1_2394 or AP028031_1_379 or AP028031_1_973 | -
(3R)-3-Hydroxydecanoyl-[acyl-carrier-protein]:NADP+ oxidoreductase | H+ + NADPH + 3-oxodecanoyl-acp -> NADP + (R)-3-Hydroxydecanoyl-[acyl-carrier protein] | cytosol | 1.1.1.100 | AP028031_1_2394 or AP028031_1_379 | -
(3R)-3-Hydroxybutanoyl-[acyl-carrier-protein] hydro-lyase | (R)-3-Hydroxydecanoyl-[acyl-carrier protein] <-> H2O + (2E)-Decenoyl-[acp] | cytosol | 2.3.1.85, 2.3.1.86 | AP028031_1_2394 or AP028031_1_379 | -
Decanoyl-[acyl-carrier protein]:malonyl-CoA C-acyltransferase(decarboxylating, oxoacyl- and enoyl-reducing and thioester-hydrolysing) | H+ + NADPH + (2E)-Decenoyl-[acp] -> NADP + Decanoyl-ACP | cytosol | 2.3.1.85, 2.3.1.86 | AP028031_1_379 | -
Decanoyl-[acyl-carrier protein]:malonyl-[acyl-carrier-protein] C-acyltransferase (decarboxylating) | H+ + Decanoyl-ACP + Malonyl-acyl-carrierprotein- -> CO2 + 3-oxododecanoyl-acp + ACP | cytosol | 2.3.1.179, 2.3.1.41 | AP028031_1_2393 or AP028031_1_2394 or AP028031_1_379 or AP028031_1_973 | -
(3R)-3-Hydroxydodecanoyl-[acyl-carrier-protein]:NADP+ oxidoreductase | NADP + D-3-Hydroxydodecanoyl-[acp] <-> H+ + NADPH + 3-oxododecanoyl-acp | cytosol | 1.1.1.100 | AP028031_1_2394 or AP028031_1_379 | -
fatty-acyl-ACP hydrolase | H2O + Decanoyl-ACP -> H+ + ACP + Decanoate | cytosol | 3.1.2.14 | - | -
fatty-acid--CoA ligase (decanoate), peroxisomal | ATP + CoA + Decanoate -> PPi + H+ + AMP + Decanoyl-CoA | cytosol | 6.2.1.2, 6.2.1.3 | - | -
fatty-acyl-ACP hydrolase | H2O + Octanoyl-ACP -> H+ + ACP + octanoate | cytosol | 3.1.2.14 | - | -
octanoyl-CoA ligase | ATP + CoA + octanoate -> PPi + H+ + AMP + Octanoyl-CoA | cytosol | 6.2.1.2, 6.2.1.3 | - | -
(3R)-3-Hydroxypalmitoyl-[acyl-carrier-protein] hydro-lyase | HMA <-> H2O + (2E)-Tetradecenoyl-[acp] | cytosol | 2.3.1.85, 2.3.1.86 | AP028031_1_2394 or AP028031_1_379 | -
Tetradecanoyl-[acyl-carrier protein]:malonyl-CoA C-acyltransferase(decarboxylating, oxoacyl- and enoyl-reducing and thioester-hydrolysing) | H+ + NADPH + (2E)-Tetradecenoyl-[acp] -> NADP + Myristoyl-ACP | cytosol | 2.3.1.85, 2.3.1.86 | AP028031_1_379 | -
Tetradecanoyl-[acyl-carrier protein]:malonyl-[acyl-carrier-protein] C-acyltransferase (decarboxylating) | H+ + Myristoyl-ACP + Malonyl-acyl-carrierprotein- -> CO2 + 3-oxohexadecanoyl-acp + ACP | cytosol | 2.3.1.179, 2.3.1.41 | AP028031_1_2393 or AP028031_1_2394 or AP028031_1_379 or AP028031_1_973 | -
(3R)-3-Hydroxypalmitoyl-[acyl-carrier-protein]:NADP+ oxidoreductase | NADP + R-3-hydroxypalmitoyl-acyl-carrierprotein- <-> H+ + NADPH + 3-oxohexadecanoyl-acp | cytosol | 1.1.1.100 | AP028031_1_2394 or AP028031_1_379 | -
fatty-acyl-ACP hydrolase | H2O + Myristoyl-ACP -> H+ + ACP + Myristic acid | cytosol | 3.1.2.14 | - | -
acyl-coenzyme A ligase | ATP + CoA + Myristic acid -> PPi + H+ + AMP + Myristoyl-CoA | cytosol | 6.2.1.2, 6.2.1.3 | - | -
(3R)-3-Hydroxyhexanoyl-[acyl-carrier-protein]:NADP+ oxidoreductase | NADP + D-3-Hydroxyhexanoyl-[acp] <-> H+ + NADPH + 3-Oxohexanoyl-[acp] | cytosol | 1.1.1.100 | AP028031_1_2394 or AP028031_1_379 | -
(3R)-3-Hydroxybutanoyl-[acyl-carrier protein]:NADP+ oxidoreductase | NADP + (R)-3-Hydroxybutanoyl-[acyl-carrier protein] <-> H+ + NADPH + Acetoacetyl-ACP | cytosol | 1.1.1.100 | AP028031_1_2394 or AP028031_1_379 | -
(3R)-3-Hydroxytetradecanoyl-[acyl-carrier-protein]:NADP+ oxidoreductase | NADP + HMA <-> H+ + NADPH + 3-oxotetradecanoyl-acp | cytosol | 1.1.1.100 | AP028031_1_2394 or AP028031_1_379 | -
butyryl-[acyl-carrier protein]:malonyl-[acyl-carrier-protein] C-acyltransferase (decarboxylating) | H+ + Butyryl-ACP + Malonyl-acyl-carrierprotein- -> CO2 + 3-Oxohexanoyl-[acp] + ACP | cytosol | 2.3.1.179, 2.3.1.41 | AP028031_1_2393 or AP028031_1_2394 or AP028031_1_379 or AP028031_1_973 | -
Acyl-[acyl-carrier-protein]:malonyl-[acyl-carrier-protein] C-acyltransferase (decarboxylating) | H+ + Malonyl-acyl-carrierprotein- + Acetyl-ACP -> CO2 + Acetoacetyl-ACP + ACP | cytosol | 2.3.1.179, 2.3.1.41 | AP028031_1_2393 or AP028031_1_2394 or AP028031_1_379 or AP028031_1_973 | -
Dodecanoyl-[acyl-carrier protein]: malonyl-CoA C-acyltransferase(decarboxylating, oxoacyl- and enoyl-reducing and thioester-hydrolysing) | H+ + NADPH + (2E)-Dodecenoyl-[acp] -> NADP + Dodecanoyl-ACP | cytosol | 2.3.1.85, 2.3.1.86 | AP028031_1_379 | -
dodecanoyl-[acyl-carrier-protein]:malonyl-[acyl-carrier-protein] C-acyltransferase (decarboxylating) | H+ + Dodecanoyl-ACP + Malonyl-acyl-carrierprotein- -> CO2 + 3-oxotetradecanoyl-acp + ACP | cytosol | 2.3.1.179, 2.3.1.41 | AP028031_1_2393 or AP028031_1_2394 or AP028031_1_379 or AP028031_1_973 | -
Dodecanoyl-[acyl-carrier-protein] hydrolase | H2O + Dodecanoyl-ACP -> H+ + ACP + ddca | cytosol | 3.1.2.21 | AP028031_1_1255 or AP028031_1_2258 | -
acyl-coenzyme A ligase | ATP + CoA + ddca -> PPi + H+ + AMP + Lauroyl-CoA | cytosol | 6.2.1.2, 6.2.1.3 | - | -
4-methyl-3-oxo-hexanoyl-ACP:NADP+ oxidoreductase | H+ + NADPH + 4-methyl-3-oxo-hexanoyl-ACP <-> NADP + 4-methyl-3-hydroxy-hexanoyl-ACP | cytosol | 1.1.1.100 | AP028031_1_2394 | -
6-methyl-3-oxo-octanoyl-ACP:NADP+ oxidoreductase | H+ + NADPH + 6-methyl-3-oxo-octanoyl-ACP <-> NADP + 6-methyl-3-hydroxy-octanoyl-ACP | cytosol | 1.1.1.100 | AP028031_1_2394 | -
8-methyl-3-oxo-decanoyl-ACP:NADP+ oxidoreductase | H+ + NADPH + 8-methyl-3-oxo-decanoyl-ACP <-> NADP + 8-methyl-3-hydroxy-decanoyl-ACP | cytosol | 1.1.1.100 | AP028031_1_2394 | -
10-methyl-3-oxo-dodecanoyl-ACP:NADP+ oxidoreductase | H+ + NADPH + 10-methyl-3-oxo-dodecanoyl-ACP <-> NADP + 10-methyl-3-hydroxy-dodecanoyl-ACP | cytosol | 1.1.1.100 | AP028031_1_2394 | -
12-methyl-3-oxo-tetra-decanoyl-ACP:NADP+ oxidoreductase | H+ + NADPH + 12-methyl-3-oxo-tetra-decanoyl-ACP <-> NADP + 12-methyl-3-hydroxy-tetra-decanoyl-ACP | cytosol | 1.1.1.100 | AP028031_1_2394 | -
14-methyl-3-oxo-hexa-decanoyl-ACP:NADP+ oxidoreductase | H+ + NADPH + 14-methyl-3-oxo-hexa-decanoyl-ACP <-> NADP + 14-methyl-3-hydroxy-hexa-decanoyl-ACP | cytosol | 1.1.1.100 | AP028031_1_2394 | -
5-methyl-3-oxo-hexanoyl-ACP:NADP+ oxidoreductase | H+ + NADPH + 5-methyl-3-oxo-hexanoyl-ACP <-> NADP + 5-methyl-3-hydroxy-hexanoyl-ACP | cytosol | 1.1.1.100 | AP028031_1_2394 | -
7-methyl-3-oxo-octanoyl-ACP:NADP+ oxidoreductase | H+ + NADPH + 7-methyl-3-oxo-octanoyl-ACP <-> NADP + 7-methyl-3-hydroxy-octanoyl-ACP | cytosol | 1.1.1.100 | AP028031_1_2394 | -
9-methyl-3-oxo-decanoyl-ACP:NADP+ oxidoreductase | H+ + NADPH + 9-methyl-3-oxo-decanoyl-ACP <-> NADP + 9-methyl-3-hydroxy-decanoyl-ACP | cytosol | 1.1.1.100 | AP028031_1_2394 | -
11-methyl-3-oxo-dodecanoyl-ACP:NADP+ oxidoreductase | H+ + NADPH + 11-methyl-3-oxo-dodecanoyl-ACP <-> NADP + 11-methyl-3-hydroxy-dodecanoyl-ACP | cytosol | 1.1.1.100 | AP028031_1_2394 | -
13-methyl-3-oxo-tetra-decanoyl-ACP:NADP+ oxidoreductase | H+ + NADPH + 13-methyl-3-oxo-tetra-decanoyl-ACP <-> NADP + 13-methyl-3-hydroxy-tetra-decanoyl-ACP | cytosol | 1.1.1.100 | AP028031_1_2394 | -
15-methyl-3-oxo-hexa-decanoyl-ACP:NADP+ oxidoreductase | H+ + NADPH + 15-methyl-3-oxo-hexa-decanoyl-ACP <-> NADP + 15-methyl-3-hydroxy-hexa-decanoyl-ACP | cytosol | 1.1.1.100 | AP028031_1_2394 | -
4-methyl-3-oxo-pentanoyl-ACP:NADP+ oxidoreductase | H+ + NADPH + 4-methyl-3-oxo-pentanoyl-ACP <-> NADP + 4-methyl-3-hydroxy-pentanoyl-ACP | cytosol | 1.1.1.100 | AP028031_1_2394 | -
6-methyl-3-oxo-heptanoyl-ACP:NADP+ oxidoreductase | H+ + NADPH + 6-methyl-3-oxo-heptanoyl-ACP <-> NADP + 6-methyl-3-hydroxy-heptanoyl-ACP | cytosol | 1.1.1.100 | AP028031_1_2394 | -
8-methyl-3-oxo-nonanoyl-ACP:NADP+ oxidoreductase | H+ + NADPH + 8-methyl-3-oxo-nonanoyl-ACP <-> NADP + 8-methyl-3-hydroxy-nonanoyl-ACP | cytosol | 1.1.1.100 | AP028031_1_2394 | -
10-methyl-3-oxo-undecanoyl-ACP:NADP+ oxidoreductase | H+ + NADPH + 10-methyl-3-oxo-undecanoyl-ACP <-> NADP + 10-methyl-3-hydroxy-undecanoyl-ACP | cytosol | 1.1.1.100 | AP028031_1_2394 | -
12-methyl-3-oxo-tridecanoyl-ACP:NADP+ oxidoreductase | H+ + NADPH + 12-methyl-3-oxo-tridecanoyl-ACP <-> NADP + 12-methyl-3-hydroxy-tridecanoyl-ACP | cytosol | 1.1.1.100 | AP028031_1_2394 | -
14-methyl-3-oxo-pentadecanoyl-ACP:NADP+ oxidoreductase | H+ + NADPH + 14-methyl-3-oxo-pentadecanoyl-ACP <-> NADP + 14-methyl-3-hydroxy-pentadecanoyl-ACP | cytosol | 1.1.1.100 | AP028031_1_2394 | -
3-Hydroxyoctodecanoyl-ACP:NADP+ oxidoreductase | H+ + NADPH + 3-Oxooctodecanoyl-ACP <-> NADP + 3-Hydroxyoctodecanoyl-ACP | cytosol | 1.1.1.100 | AP028031_1_2394 | -
(3R)-3-Hydroxypalmitoyl-[acyl-carrier protein] hydro-lyase | R-3-hydroxypalmitoyl-acyl-carrierprotein- <-> H2O + 2-Hexadecenoyl-[acyl-carrier protein] | cytosol | 4.2.1.59 | - | -
3-oxoacyl-[acyl-carrier-protein] synthase (n-C12:1) | H+ + Malonyl-acyl-carrierprotein- + cis-dec-3-enoyl-[acyl-carrier protein] -> CO2 + ACP + 3-oxo-cis-dodec-5-enoyl-[acyl-carrier protein] | cytosol | 2.3.1.179, 2.3.1.41 | AP028031_1_2393 | -
3-oxoacyl-[acyl-carrier-protein] reductase (n-C12:1) | H+ + NADPH + 3-oxo-cis-dodec-5-enoyl-[acyl-carrier protein] <-> NADP + (R)-3-hydroxy-cis-dodec-5-enoyl-[acyl-carrier protein] | cytosol | 1.1.1.100 | AP028031_1_2394 | -
3-hydroxyacyl-[acyl-carrier-protein] dehydratase (n-C12:1) | (R)-3-hydroxy-cis-dodec-5-enoyl-[acyl-carrier protein] -> H2O + trans-3-cis-5-dodecenoyl-[acyl-carrier protein] | cytosol | 4.2.1.59 | - | -
3-oxoacyl-[acyl-carrier-protein] synthase (n-C14:1) | H+ + Malonyl-acyl-carrierprotein- + cis-dodec-5-enoyl-[acyl-carrier protein] -> CO2 + ACP + 3-oxo-cis-myristol-7-eoyl-[acyl-carrier protein] | cytosol | 2.3.1.179, 2.3.1.41 | AP028031_1_2393 | -
3-oxoacyl-[acyl-carrier-protein] reductase (n-C14:1) | H+ + NADPH + 3-oxo-cis-myristol-7-eoyl-[acyl-carrier protein] <-> NADP + (R)-3-hydroxy-cis-myristol-7-eoyl-[acyl-carrier protein] | cytosol | 1.1.1.100 | AP028031_1_2394 | -
3-hydroxyacyl-[acyl-carrier-protein] dehydratase (n-C14:1) | (R)-3-hydroxy-cis-myristol-7-eoyl-[acyl-carrier protein] -> H2O + trans-3-cis-7-myristoleoyl-[acyl-carrier protein] | cytosol | 4.2.1.59 | - | -
3-oxoacyl-[acyl-carrier-protein] synthase (n-C16:1) | H+ + Malonyl-acyl-carrierprotein- + Tetradecenoyl-ACP -> CO2 + ACP + 3-oxo-cis-palm-9-eoyl-[acyl-carrier protein] | cytosol | 2.3.1.179, 2.3.1.41 | AP028031_1_2393 | -
3-oxoacyl-[acyl-carrier-protein] reductase (n-C16:1) | H+ + NADPH + 3-oxo-cis-palm-9-eoyl-[acyl-carrier protein] <-> NADP + (R)-3-hydroxy-cis-palm-9-eoyl-[acyl-carrier protein] | cytosol | 1.1.1.100 | AP028031_1_2394 | -
3-hydroxyacyl-[acyl-carrier-protein] dehydratase (n-C16:1) | (R)-3-hydroxy-cis-palm-9-eoyl-[acyl-carrier protein] -> H2O + trans-3-cis-9-palmitoleoyl-[acyl-carrier protein] | cytosol | 4.2.1.59 | - | -
3-oxoacyl-[acyl-carrier-protein] synthase (n-C18:0) | H+ + Malonyl-acyl-carrierprotein- + Palmitoyl-ACP -> CO2 + ACP + 3-Oxooctadecanoyl-[acyl-carrier protein] | cytosol | 2.3.1.179, 2.3.1.41 | AP028031_1_2393 | -
3-oxoacyl-[acyl-carrier-protein] reductase (n-C18:0) | H+ + NADPH + 3-Oxooctadecanoyl-[acyl-carrier protein] <-> NADP + R-3-Hydroxyoctadecanoyl-acyl-carrierprotein- | cytosol | 1.1.1.100 | AP028031_1_2394 | -
3-hydroxyacyl-[acyl-carrier-protein] dehydratase (n-C18:0) | R-3-Hydroxyoctadecanoyl-acyl-carrierprotein- -> H2O + trans-octadec-2-enoyl-[acyl-carrier protein] | cytosol | 4.2.1.59 | - | -
3-oxoacyl-[acyl-carrier-protein] synthase (n-C18:1) | H+ + Malonyl-acyl-carrierprotein- + Hexadecenoyl-ACP -> CO2 + ACP + 3-oxo-cis-vacc-11-enoyl-[acyl-carrier protein] | cytosol | 2.3.1.179, 2.3.1.41 | AP028031_1_2393 | -
3-oxoacyl-[acyl-carrier-protein] reductase (n-C18:1) | H+ + NADPH + 3-oxo-cis-vacc-11-enoyl-[acyl-carrier protein] <-> NADP + (R)-3-hydroxy-cis-vacc-11-enoyl-[acyl-carrier protein] | cytosol | 1.1.1.100 | AP028031_1_2394 | -
3-hydroxyacyl-[acyl-carrier-protein] dehydratase (n-C18:1) | (R)-3-hydroxy-cis-vacc-11-enoyl-[acyl-carrier protein] -> H2O + trans-3-cis-11-vacceoyl-[acyl-carrier protein] | cytosol | 4.2.1.59 | - | -
fatty-acid-CoA ligase (decanoate transport via vectoral Co-A coupling) | ATP [cytosol] + CoA [cytosol] + H+ [extracellular space] + Decanoate [extracellular space] -> PPi [cytosol] + 2 H+ [cytosol] + AMP [cytosol] + Decanoyl-CoA [cytosol] | several | 6.2.1.2, 6.2.1.3 | - | -
fatty-acid-CoA ligase (dodecanoate transport via vectoral Co-A coupling) | ATP [cytosol] + CoA [cytosol] + H+ [extracellular space] + ddca [extracellular space] -> PPi [cytosol] + 2 H+ [cytosol] + AMP [cytosol] + Lauroyl-CoA [cytosol] | several | 6.2.1.2, 6.2.1.3 | - | -
fatty-acid-CoA ligase (tetradecanoate transport via vectoral Co-A coupling) | ATP [cytosol] + CoA [cytosol] + H+ [extracellular space] + Myristic acid [extracellular space] -> PPi [cytosol] + 2 H+ [cytosol] + AMP [cytosol] + Myristoyl-CoA [cytosol] | several | 6.2.1.2, 6.2.1.3 | - | -
fatty-acid-CoA ligase (tetradecenoate transport via vectoral Co-A coupling) | ATP [cytosol] + CoA [cytosol] + H+ [extracellular space] + tetradecenoate [extracellular space] -> PPi [cytosol] + H+ [cytosol] + AMP [cytosol] + Tetradecenoyl-CoA [cytosol] | several | 6.2.1.2, 6.2.1.3 | - | -
fatty-acid-CoA ligase (hexadecanoate transport via vectoral Co-A coupling) | ATP [cytosol] + CoA [cytosol] + H+ [extracellular space] + Palmitate [extracellular space] -> PPi [cytosol] + 2 H+ [cytosol] + AMP [cytosol] + Palmitoyl-CoA [cytosol] | several | 6.2.1.2, 6.2.1.3 | - | -
fatty-acid-CoA ligase (hexadecenoate transport via vectoral Co-A coupling) | ATP [cytosol] + CoA [cytosol] + H+ [extracellular space] + hexadecenoate [extracellular space] -> PPi [cytosol] + H+ [cytosol] + AMP [cytosol] + Hexadecenoyl-CoA [cytosol] | several | 6.2.1.2, 6.2.1.3 | - | -
fatty-acid-CoA ligase (octadecanoate transport via vectoral Co-A coupling) | ATP [cytosol] + CoA [cytosol] + H+ [extracellular space] + ocdca [extracellular space] -> PPi [cytosol] + 2 H+ [cytosol] + AMP [cytosol] + strcoa [cytosol] | several | 6.2.1.2, 6.2.1.3 | - | -
fatty-acid-CoA ligase (octadecenoate transport via vectoral Co-A coupling) | ATP [cytosol] + CoA [cytosol] + H+ [extracellular space] + octadecenoate [extracellular space] -> PPi [cytosol] + H+ [cytosol] + AMP [cytosol] + Octadecenoyl-CoA [cytosol] | several | 6.2.1.2, 6.2.1.3 | - | -
fatty-acid-CoA ligase (hexanoate transport via vectoral Co-A coupling) | ATP [cytosol] + CoA [cytosol] + H+ [extracellular space] + Hexanoate [extracellular space] -> PPi [cytosol] + 2 H+ [cytosol] + AMP [cytosol] + Hexanoyl-CoA [cytosol] | several | 6.2.1.2, 6.2.1.3 | - | -
fatty-acid-CoA ligase (octanoate transport via vectoral Co-A coupling) | ATP [cytosol] + CoA [cytosol] + H+ [extracellular space] + octanoate [extracellular space] -> PPi [cytosol] + 2 H+ [cytosol] + AMP [cytosol] + Octanoyl-CoA [cytosol] | several | 6.2.1.2, 6.2.1.3 | - | -
fatty-acid--CoA ligase (octadecynoate) | ATP + CoA + octadecynoate -> PPi + AMP + Octadecynoyl-CoA | cytosol | 6.2.1.2, 6.2.1.3 | - | -
fatty-acyl-ACP hydrolase | H2O + Octadecanoyl-ACP -> H+ + ACP + ocdca | cytosol | 3.1.2.14 | - | -
acyl-coenzyme A ligase | ATP + CoA + ocdca -> PPi + H+ + AMP + strcoa | cytosol | 6.2.1.2, 6.2.1.3 | - | -
fatty-acid--CoA ligase (Iso-C16:1) | ATP + CoA + Fatty acid (Iso-C16:1) <-> PPi + H+ + AMP + Iso-C16:1 CoA | cytosol | 6.2.1.2, 6.2.1.3 | - | -
fatty-acid--CoA ligase (anteiso-C17:1) | ATP + CoA + Fatty acid (Anteiso-C17:1) <-> PPi + H+ + AMP + Anteiso-C17:1 CoA | cytosol | 6.2.1.2, 6.2.1.3 | - | -
fatty-acid--CoA ligase (Iso-C17:1) | ATP + CoA + Fatty acid (Iso-C17:1) <-> PPi + H+ + AMP + Iso-C17:1 CoA | cytosol | 6.2.1.2, 6.2.1.3 | - | -
fatty-acid--CoA ligase (Iso-C14:0) | ATP + CoA + fa1 -> PPi + AMP + Iso-C14:0 CoA | cytosol | 6.2.1.2, 6.2.1.3 | - | -
fatty-acid--CoA ligase (anteiso-C15:0) | ATP + CoA + fa4 -> PPi + AMP + Anteiso-C15:0 CoA | cytosol | 6.2.1.2, 6.2.1.3 | - | -
fatty-acid--CoA ligase (Iso-C15:0) | ATP + CoA + fa3 -> PPi + AMP + Iso-C15:0 CoA | cytosol | 6.2.1.2, 6.2.1.3 | - | -
fatty-acid--CoA ligase (Iso-C16:0) | ATP + CoA + fa6 -> PPi + AMP + Iso-C16:0 CoA | cytosol | 6.2.1.2, 6.2.1.3 | - | -
fatty-acid--CoA ligase (Iso-C17:0) | ATP + CoA + fa11 -> PPi + AMP + Iso-C17:0 CoA | cytosol | 6.2.1.2, 6.2.1.3 | - | -
acyl coa transferase (c18:1(c9)) | ATP + CoA + Oleate -> PPi + H+ + AMP + cis-octadec-9-enoyl-coa | cytosol | 6.2.1.2, 6.2.1.3 | - | -
b-ketoacyl synthetase (Iso-C14:0) | 12 H+ + 8 NADPH + 4 Malonyl-acyl-carrierprotein- + Iso-C6:0 ACP -> 4 H2O + 4 CO2 + 8 NADP + 4 ACP + Iso-C14:0 ACP | cytosol | 2.3.1.179, 2.3.1.41 | AP028031_1_2393 | -
b-ketoacyl synthetase (Iso-C15:0) | 12 H+ + 8 NADPH + 4 Malonyl-acyl-carrierprotein- + Iso-C7:0 ACP -> 4 H2O + 4 CO2 + 8 NADP + 4 ACP + iso-C15:0 ACP | cytosol | 2.3.1.179, 2.3.1.41 | AP028031_1_2393 | -
b-ketoacyl synthetase (C15:0) | 15 H+ + 10 NADPH + 5 Malonyl-acyl-carrierprotein- + Fatty Acid (n-C5:0 ACP) -> 5 H2O + 5 CO2 + 10 NADP + 5 ACP + pentadecanoyl-ACP (n-C15:0ACP) | cytosol | 2.3.1.179, 2.3.1.41 | AP028031_1_2393 | -
b-ketoacyl synthetase (Iso-C16:0) | 15 H+ + 10 NADPH + 5 Malonyl-acyl-carrierprotein- + Iso-C6:0 ACP -> 5 H2O + 5 CO2 + 10 NADP + 5 ACP + Iso-C16:0 ACP | cytosol | 2.3.1.179, 2.3.1.41 | AP028031_1_2393 | -
b-ketoacyl synthetase (C17:0) | 18 H+ + 12 NADPH + 6 Malonyl-acyl-carrierprotein- + Fatty Acid (n-C5:0 ACP) -> 6 H2O + 6 CO2 + 12 NADP + 6 ACP + heptadecanoyl-ACP (n-C17:0ACP) | cytosol | 2.3.1.179, 2.3.1.41 | AP028031_1_2393 | -
RXN-9548 | H2O + Stearoyl-[acyl-carrier protein] -> H+ + ACP + ocdca | cytosol | 3.1.2.14 | - | -

Subsystem: PWY-8279